One subsystem of Path2Models BMID000000142209, a genome-scale metabolic model of Shimwellia blattae (strain ATCC 29907 / DSM 4481 / JCM 1650 / NBRC 105725 / CDC 9005-74): 43 reactions and 46 genes.
The model assigns no subsystems; reactions are grouped by the KEGG pathway of their KEGG reaction, so a group may be only a fragment of its pathway. Arrows are two-way because the pipeline did not curate directions.

- D-fructofuranose 1,6-bisphosphate(4-) <=> D-glyceraldehyde 3-phosphate + glycerone phosphate in the intracellular. D-fructose-1,6-bisphosphate D-glyceraldehyde-3-phosphate-lyase (glycerone-phosphate-forming) (EC 4.1.2.13), encoded by EBL_c06010 or EBL_c14300.
- H(+) + NADH(2-) + 3-phosphonato-D-glyceroyl phosphate(4-) <=> D-glyceraldehyde 3-phosphate + NAD(+) + phosphate in the intracellular. D-glyceraldehyde-3-phosphate:NAD+ oxidoreductase (phosphorylating) (EC 1.2.1.12, 1.2.1.13, 1.2.1.59), encoded by EBL_c23540.
- glycerone phosphate <=> D-glyceraldehyde 3-phosphate in the intracellular. D-glyceraldehyde-3-phosphate aldose-ketose-isomerase (EC 5.3.1.1), encoded by EBL_c38720.
- H(+) + 3-phosphonato-D-glyceroyl phosphate(4-) + NADPH <=> NADP(+) + D-glyceraldehyde 3-phosphate + phosphate in the intracellular. D-glyceraldehyde-3-phosphate:NADP+ oxidoreductase (phosphorylating) (EC 1.2.1.13, 1.2.1.59), encoded by EBL_c23540.
- H(+) + NADPH + acetaldehyde <=> ethanol + NADP(+) in the intracellular. Ethanol:NADP+ oxidoreductase (EC 1.1.1.1, 1.1.1.184, 1.1.1.191, 1.1.1.2, 1.1.1.21, 1.1.1.215, 1.1.1.263, 1.1.1.265, 1.1.1.283, 1.1.1.71, 1.1.1.72, 1.1.1.79, 1.1.1.91), encoded by EBL_c18990 or EBL_c20350 or EBL_c29570.
- H(+) + NADH(2-) + acetaldehyde <=> ethanol + NAD(+) in the intracellular. ethanol:NAD+ oxidoreductase (EC 1.1.1.1, 1.1.1.6, 1.1.1.71, 1.1.1.78), encoded by EBL_c18990 or EBL_c20350 or EBL_c29570.
- 2 H(+) + 2 ferrocytochrome c + acetaldehyde <=> 2 ferricytochrome c + ethanol in the intracellular. ethanol:cytochrome c oxidoreductase (EC 1.1.2.8), encoded by EBL_c18990 or EBL_c20350 or EBL_c29570.
- 2 H(+) + 2 a reduced cytochrome cL + acetaldehyde <=> ethanol + 2 Cytochrome cL in the intracellular. ethanol:cytochrome c oxidoreductase (EC 1.1.2.7), encoded by EBL_c18990 or EBL_c20350 or EBL_c29570.
- H(+) + NADH(2-) + Enzyme N6-(lipoyl)lysine <=> dihydrolipoylprotein + NAD(+) in the intracellular. enzyme N6-(dihydrolipoyl)lysine:NAD+ oxidoreductase (EC 1.8.1.4), encoded by EBL_c32390 or EBL_c26670 or EBL_c26680 or EBL_c32400 or EBL_c32410.
- dihydrolipoylprotein + acetyl-CoA(4-) <=> CoA + [Dihydrolipoyllysine-residue acetyltransferase] S-acetyldihydrolipoyllysine in the intracellular. acetyl-CoA:enzyme N6-(dihydrolipoyl)lysine S-acetyltransferase (EC 2.3.1.12), encoded by EBL_c32400 or EBL_c32390 or EBL_c32410.
- H(+) + [Dihydrolipoyllysine-residue acetyltransferase] S-acetyldihydrolipoyllysine + Thiamine diphosphate <=> 2-Hydroxyethyl-ThPP + Enzyme N6-(lipoyl)lysine in the intracellular. R03270 (EC 1.2.4.1), encoded by EBL_c32410 or EBL_c32390 or EBL_c32400.
- H(+) + H(+) + pyruvate + Thiamine diphosphate <=> CO(2) + 2-Hydroxyethyl-ThPP in the intracellular. pyruvate:thiamin diphosphate acetaldehydetransferase (decarboxylating) (EC 1.2.4.1, 2.2.1.6, 4.1.1.1), encoded by EBL_c32410 or EBL_c32770 or EBL_c32780 or EBL_c38130 or EBL_c38140 or EBL_c32390 or EBL_c32400.
- CO(2) + ADP + phosphoenolpyruvate <=> ATP + oxaloacetate in the intracellular. ATP:oxaloacetate carboxy-lyase (transphosphorylating;phosphoenolpyruvate-forming) (EC 4.1.1.49), encoded by EBL_c02270 or EBL_c38500.
- H(+) + oxaloacetate + GTP <=> CO(2) + GDP(2-) + phosphoenolpyruvate in the intracellular. GTP:oxaloacetate carboxy-lyase (adding GTP;phosphoenolpyruvate-forming) (EC 4.1.1.32), encoded by EBL_c02270 or EBL_c38500.
- H(+) + CO(2) + reduced ferredoxin + acetyl-CoA(4-) <=> CoA + oxidized ferredoxin + pyruvate in the intracellular. pyruvate:ferredoxin 2-oxidoreductase (CoA-acetylating) (EC 1.2.7.-, 1.2.7.1), encoded by EBL_c07460 or EBL_c16330 or EBL_c25140 or EBL_c32390 or EBL_c32400 or EBL_c32410 or EBL_c19740.
- pyruvate + ATP <=> H(+) + ADP + phosphoenolpyruvate in the intracellular. ATP:pyruvate 2-O-phosphotransferase (EC 2.7.1.40), encoded by EBL_c16820 or EBL_c23150 or EBL_c10380 or EBL_c16030.
- H2O + phosphoenolpyruvate <=> 2-phospho-D-glycerate in the intracellular. 2-phospho-D-glycerate hydro-lyase (phosphoenolpyruvate-forming) (EC 4.2.1.11), encoded by EBL_c08460.
- 3-phospho-D-glycerate <=> 2-phospho-D-glycerate in the intracellular. 2-Phospho-D-glycerate 2,3-phosphomutase (EC 5.4.2.1, 5.4.2.4), encoded by EBL_c26430 or EBL_c33520 or EBL_c38890.
- H(+) + CO(2) + phosphoenolpyruvate + IDP <=> ITP(3-) + oxaloacetate in the intracellular. ITP:oxaloacetate carboxy-lyase (adding ITP; phosphoenolpyruvate-forming) (EC 4.1.1.32, 4.1.1.49), encoded by EBL_c02270 or EBL_c38500.
- H(+) + NADH(2-) + pyruvate <=> (S)-lactate + NAD(+) in the intracellular. (S)-Lactate:NAD+ oxidoreductase (EC 1.1.1.27), encoded by EBL_c27460.
- H(+) + D-fructofuranose 1,6-bisphosphate(4-) + ADP <=> ATP + beta-D-fructofuranose 6-phosphate(2-) in the intracellular. ATP:D-fructose-6-phosphate 1-phosphotransferase (EC 2.7.1.11), encoded by EBL_c38780 or EBL_c35370 or EBL_c38680.
- H2O + D-fructofuranose 1,6-bisphosphate(4-) <=> beta-D-fructofuranose 6-phosphate(2-) + phosphate in the intracellular. D-Fructose-1,6-bisphosphate 1-phosphohydrolase (EC 3.1.3.11), encoded by EBL_c35370 or EBL_c38680 or EBL_c38780.
- beta-D-fructofuranose 6-phosphate(2-) <=> alpha-D-glucose 6-phosphate(2-) in the intracellular. alpha-D-Glucose 6-phosphate ketol-isomerase (EC 5.3.1.9), encoded by EBL_c36830.
- 2 H(+) + alpha-D-glucose 6-phosphate(2-) + Protein histidine <=> D-glucopyranose + Protein N(pi)-phospho-L-histidine in the intracellular. Protein-N(pai)-phosphohistidine:sugar N(pai)-phosphotransferase (EC 2.7.1.69), encoded by EBL_c08540 or EBL_c10990 or EBL_c22600 or EBL_c23990.
- 2 H(+) + arbutin 6-phosphate + Protein histidine <=> hydroquinone O-beta-D-glucopyranoside + Protein N(pi)-phospho-L-histidine in the intracellular. Protein-N(pai)-phosphohistidine:sugar N(pai)-phosphotransferase (EC 2.7.1.69), encoded by EBL_c10990.
- 2 H(+) + salicin-6-phosphate + Protein histidine <=> salicin + Protein N(pi)-phospho-L-histidine in the intracellular. Protein-N(pai)-phosphohistidine:sugar N(pai)-phosphotransferase (EC 2.7.1.69), encoded by EBL_c10990.
- alpha-D-glucose 6-phosphate(2-) <=> alpha-D-glucose 1-phosphate(2-) in the intracellular. alpha-D-Glucose 1-phosphate 1,6-phosphomutase (EC 5.4.2.10, 5.4.2.2, 5.4.2.5, 5.4.2.6, 5.4.2.8), encoded by EBL_c26860.
- alpha-D-glucose 6-phosphate(2-) <=> beta-D-glucose 6-phosphate(2-) in the intracellular. alpha-D-Glucose 6-phosphate ketol-isomerase (EC 5.1.3.15, 5.3.1.9), encoded by EBL_c36830 or EBL_c23550.
- beta-D-fructofuranose 6-phosphate(2-) <=> beta-D-glucose 6-phosphate(2-) in the intracellular. D-glucose-6-phosphate aldose-ketose-isomerase (EC 5.3.1.9), encoded by EBL_c36830.
- H(+) + beta-D-glucose 6-phosphate(2-) + ADP <=> beta-D-glucose + ATP in the intracellular. ATP:beta-D-glucose 6-phosphotransferase (EC 2.7.1.1, 2.7.1.2), encoded by EBL_c11260.
- beta-D-glucose <=> alpha-D-glucose in the intracellular. D-glucose 1-epimerase (EC 5.1.3.3), encoded by EBL_c26420.
- H(+) + alpha-D-glucose 6-phosphate(2-) + ADP <=> ATP + alpha-D-glucose in the intracellular. ATP:alpha-D-glucose 6-phosphotransferase (EC 2.7.1.1, 2.7.1.2), encoded by EBL_c11260.
- H2O + alpha-D-glucose 6-phosphate(2-) <=> phosphate + alpha-D-glucose in the intracellular. alpha-D-Glucose 6-phosphate phosphohydrolase (EC 3.1.3.9), encoded by EBL_c11260.
- an oligophosphate + alpha-D-glucose <=> an oligophosphate + alpha-D-glucose 6-phosphate(2-) in the intracellular. Polyphosphate:D-glucose 6-phosphotransferase (EC 2.7.1.63), encoded by EBL_c11260.
- beta-D-glucose + an oligophosphate <=> an oligophosphate + beta-D-glucose 6-phosphate(2-) in the intracellular. Polyphosphate:D-glucose 6-phosphotransferase (EC 2.7.1.63), encoded by EBL_c11260.
- H2O + arbutin 6-phosphate <=> hydroquinone + beta-D-glucose 6-phosphate(2-) in the intracellular. Arbutin 6-phosphate glucohydrolase (EC 3.2.1.86), encoded by EBL_c06860.
- H2O + salicin-6-phosphate <=> salicyl alcohol + beta-D-glucose 6-phosphate(2-) in the intracellular. Salicin 6-phosphate glucohydrolase (EC 3.2.1.86), encoded by EBL_c06860.
- H(+) + AMP + beta-D-glucose 6-phosphate(2-) <=> beta-D-glucose + ADP in the intracellular. ADP:D-glucose 6-phosphotransferase (EC 2.7.1.147), encoded by EBL_c11260.
- H(+) + AMP + alpha-D-glucose 6-phosphate(2-) <=> ADP + alpha-D-glucose in the intracellular. ADP:D-glucose 6-phosphotransferase (EC 2.7.1.147), encoded by EBL_c11260.
- H(+) + AMP + D-fructofuranose 1,6-bisphosphate(4-) <=> ADP + beta-D-fructofuranose 6-phosphate(2-) in the intracellular. ADP:D-fructose-6-phosphate 1-phosphotransferase (EC 2.7.1.146), encoded by EBL_c35370 or EBL_c38680 or EBL_c38780.
- 3-phosphonato-D-glyceroyl phosphate(4-) + ADP <=> 3-phospho-D-glycerate + ATP in the intracellular. ATP:3-phospho-D-glycerate 1-phosphotransferase (EC 2.7.2.3), encoded by EBL_c06000.
- diphosphate(3-) + AMP + acetyl-CoA(4-) <=> CoA + acetate + ATP in the intracellular. Acetate:CoA ligase (AMP-forming) (EC 6.2.1.1), encoded by EBL_c36340.
- CoA + acetate + ATP <=> acetyl-CoA(4-) + ADP + phosphate in the intracellular. Acetate:CoA ligase (ADP-forming) (EC 6.2.1.13), encoded by EBL_c36340.

Subsystem: Glycolysis / Gluconeogenesis